A KEGG organism pathway
Organism: Dehalococcoides mccartyi VS (Prokaryotes > Bacteria > Chloroflexota > Dehalococcoides)
Projected from a reference pathway through KEGG orthologs, so not all of it need apply to this organism.

Reaction sequence 1 (genes listed for only part of it)
1) GTP => 2,5-Diamino-6-(5-phospho-D-ribosylamino)pyrimidin-4(3H)-one. GTP + 4 H2O <=> Formate + 2,5-Diamino-6-(5-phospho-D-ribosylamino)pyrimidin-4(3H)-one + 2 Orthophosphate (R00425, EC 3.5.4.25). Catalysed by 3,4-dihydroxy 2-butanone 4-phosphate synthase / GTP cyclohydrolase II: ribBA (DhcVS_971).
2) 2,5-Diamino-6-(5-phospho-D-ribosylamino)pyrimidin-4(3H)-one => 5-Amino-6-(5'-phosphoribosylamino)uracil. 2,5-Diamino-6-(5-phospho-D-ribosylamino)pyrimidin-4(3H)-one + H2O <=> 5-Amino-6-(5'-phosphoribosylamino)uracil + Ammonia (R03459, EC 3.5.4.26). Catalysed by diaminohydroxyphosphoribosylaminopyrimidine deaminase / 5-amino-6-(5-phosphoribosylamino)uracil reductase: ribD (DhcVS_973).
3) 5-Amino-6-(5'-phosphoribosylamino)uracil => 5-Amino-6-(5'-phospho-D-ribitylamino)uracil. 5-Amino-6-(5'-phospho-D-ribitylamino)uracil + NADP+ <=> 5-Amino-6-(5'-phosphoribosylamino)uracil + NADPH + H+ (R03458, EC 1.1.1.193). Catalysed by diaminohydroxyphosphoribosylaminopyrimidine deaminase / 5-amino-6-(5-phosphoribosylamino)uracil reductase: ribD.
4) 5-Amino-6-(5'-phospho-D-ribitylamino)uracil => 5-Amino-6-(1-D-ribitylamino)uracil. Reaction R07280. No gene is listed for this step.
5) New starting compound: D-Ribulose 5-phosphate => L-3,4-Dihydroxybutan-2-one 4-phosphate. D-Ribulose 5-phosphate <=> L-3,4-Dihydroxybutan-2-one 4-phosphate + Formate (R07281, EC 4.1.99.12). Catalysed by 3,4-dihydroxy 2-butanone 4-phosphate synthase / GTP cyclohydrolase II: ribBA.
6) 5-Amino-6-(1-D-ribitylamino)uracil + L-3,4-Dihydroxybutan-2-one 4-phosphate => 6,7-Dimethyl-8-(D-ribityl)lumazine. 5-Amino-6-(1-D-ribitylamino)uracil + L-3,4-Dihydroxybutan-2-one 4-phosphate <=> 6,7-Dimethyl-8-(D-ribityl)lumazine + 2 H2O + Orthophosphate (R04457, EC 2.5.1.78). Catalysed by 6,7-dimethyl-8-ribityllumazine synthase: ribH (DhcVS_970).
7) 6,7-Dimethyl-8-(D-ribityl)lumazine => Riboflavin. 2 6,7-Dimethyl-8-(D-ribityl)lumazine <=> Riboflavin + 5-Amino-6-(1-D-ribitylamino)uracil (R00066, EC 2.5.1.9). Catalysed by riboflavin synthase: ribE (DhcVS_972).
8) Riboflavin => FMN. ATP + Riboflavin <=> ADP + FMN (R00549, EC 2.7.1.26). Catalysed by riboflavin kinase / FMN adenylyltransferase: ribF (DhcVS_542).
9) FMN => FAD. ATP + FMN <=> Diphosphate + FAD (R00161, EC 2.7.7.2). Catalysed by riboflavin kinase / FMN adenylyltransferase: ribF.

Further reactions
  Dimethylallyl diphosphate => Dimethylallyl phosphate. Dimethylallyl diphosphate + H2O <=> Dimethylallyl phosphate + Orthophosphate (R12896, EC 3.6.1.-). Catalysed by ADP-ribose diphosphatase: DhcVS_398.

The pathway described above: Riboflavin metabolism - Dehalococcoides mccartyi VS
KEGG pathway dev00740
Class: Metabolism > Metabolism of cofactors and vitamins
